One subsystem of Prevotella_9 (cgj-tang/MAMBO_MCMC_run), a genome-scale metabolic model of an organism or community that the file does not name: 12 reactions and 12 genes.
The model file names no subsystems; reactions are grouped by the subsystem or pathway that their identifiers have in BiGG, VMH, KEGG or MetaCyc, so a group may be only a fragment of its pathway.

1. L-aspartate oxidase, EC 1.4.3.16
   O2 + L-Aspartate -> H2O2 + H+ + Iminoaspartate  (cytosol_0)
   Genes: kb|g.2934.peg.1879

2. quinolinate synthase, EC 2.5.1.72
   Glycerone-phosphate + Iminoaspartate -> 2 H2O + Phosphate + H+ + Quinolinate  (cytosol_0)
   Genes: kb|g.2934.peg.1118

3. Nicotinate-nucleotide:pyrophosphate phosphoribosyltransferase, EC 2.4.2.19
   2 H+ + PRPP + Quinolinate -> CO2 + PPi + Nicotinate ribonucleotide  (cytosol_0)
   Genes: kb|g.2934.peg.1224

4. ATP:nicotinamide-nucleotide adenylyltransferase, EC 2.7.7.1, 2.7.7.18
   ATP + Nicotinate ribonucleotide <-> PPi + Deamido-NAD  (cytosol_0)
   Genes: kb|g.2934.peg.1416

5. Deamino-NAD+:ammonia ligase (AMP-forming), EC 6.3.1.5, 6.3.5.1
   ATP + NH3 + Deamido-NAD -> NAD + PPi + AMP  (cytosol_0)
   Genes: kb|g.2934.peg.2296

6. Deamido-NAD+:L-glutamine amido-ligase (AMP-forming), EC 6.3.5.1
   H2O + ATP + L-Glutamine + Deamido-NAD -> NAD + PPi + AMP + L-Glutamate  (cytosol_0)
   Genes: kb|g.2934.peg.2296

7. Nicotinate D-ribonucleotide phosphohydrolase, EC 3.1.3.5
   H2O + Nicotinate ribonucleotide <-> Phosphate + H+ + Nicotinate D-ribonucleoside  (cytosol_0)
   Genes: (kb|g.2934.peg.1537) or (kb|g.2934.peg.1678) or (kb|g.2934.peg.1545)

8. Nicotinate D-ribonucleoside:orthophosphate ribosyltransferase, EC 2.4.2.1
   Phosphate + Nicotinate D-ribonucleoside <-> Niacin + Ribose 1-phosphate  (cytosol_0)
   Genes: (kb|g.2934.peg.1211) or (kb|g.2934.peg.2080)

9. Nicotinate D-ribonucleotide:pyrophosphate phosphoribosyltransferase, EC 2.4.2.11
   PPi + Nicotinate ribonucleotide <-> H+ + PRPP + Niacin  (cytosol_0)
   Genes: kb|g.2934.peg.80

10. N-Ribosylnicotinamide:orthophosphate ribosyltransferase, EC 2.4.2.1
   Phosphate + N-Ribosylnicotinamide <-> Nicotinamide + Ribose 1-phosphate  (cytosol_0)
   Genes: (kb|g.2934.peg.1211) or (kb|g.2934.peg.2080)

11. Nicotinamide ribonucleotide phosphohydrolase, EC 3.1.3.5
   H2O + Nicotinamide ribonucleotide -> Phosphate + H+ + N-Ribosylnicotinamide  (cytosol_0)
   Genes: (kb|g.2934.peg.1537) or (kb|g.2934.peg.1678) or (kb|g.2934.peg.1545)

12. ATP:NAD+ 2'-phosphotransferase, EC 2.7.1.23
   ATP + NAD <-> NADP + ADP  (cytosol_0)
   Genes: kb|g.2934.peg.1290

Genes: kb|g.2934.peg.1118, kb|g.2934.peg.1416, kb|g.2934.peg.2296, kb|g.2934.peg.1879, kb|g.2934.peg.1537, kb|g.2934.peg.1678, kb|g.2934.peg.1545, kb|g.2934.peg.1211, kb|g.2934.peg.2080, kb|g.2934.peg.80, kb|g.2934.peg.1224, kb|g.2934.peg.1290

Subsystem: Nicotinate and nicotinamide metabolism